Transport in an organism or community that the file does not name
Subsystem of NL_bin_6_pep (JianfengLiu1/Biohydrogen_GEMs_iMeta), a genome-scale metabolic model of an organism or community that the file does not name. It holds 66 reactions and 28 genes.
The model file names no subsystems; reactions are grouped by the subsystem or pathway that their identifiers have in BiGG, VMH, KEGG or MetaCyc, so a group may be only a fragment of its pathway.

1. 2-Oxobutanoate transport (transport mechanism unknown - evidence from biolog data)
   2-Oxobutanoate [extracellular space] ⇌ 2-Oxobutanoate [cytosol]

2. 5-Dehydro-D-gluconate transport (transport mechanism unknown - evidence from biolog data)
   5-Dehydro-D-gluconate [extracellular space] ⇌ 5-Dehydro-D-gluconate [cytosol]

3. Acetoacetate transport (transport mechanism unknown - evidence from biolog data)
   Acetoacetate [extracellular space] ⇌ Acetoacetate [cytosol]

4. N-Acetyl-D-glucosamine transport via PEP:Pyr PTS
   N-Acetyl-D-glucosamine [extracellular space] + Phosphoenolpyruvate [cytosol] → N-Acetyl-D-glucosamine 6-phosphate [cytosol] + Pyruvate [cytosol]
   Genes: NL_bin_6_GM000650

5. N acetyl D mannosamine proton symport
   N-Acetyl-D-mannosamine [extracellular space] + H+ [extracellular space] → N-Acetyl-D-mannosamine [cytosol] + H+ [cytosol]

6. Acetate reversible transport via proton symport
   Acetate [cytosol] + H+ [extracellular space] → Acetate [extracellular space] + H+ [cytosol]

7. Adenosine transport in via proton symport
   Adenosine [extracellular space] + H+ [extracellular space] → Adenosine [cytosol] + H+ [cytosol]

8. ARBT6Pt
   Arbutin 6-phosphate [extracellular space] ⇌ Arbutin 6-phosphate [cytosol]

9. Arbutin transport via PEPPyr PTS
   Arbutin [extracellular space] + Phosphoenolpyruvate [cytosol] → Arbutin 6-phosphate [cytosol] + Pyruvate [cytosol]
   Genes: NL_bin_6_GM000650

10. Benzaldehyde transport
   Benzaldehyde [cytosol] ⇌ Benzaldehyde [extracellular space]

11. Cadmium transport out via ABC system, EC 3.6.3.3, 3.6.3.46
   ATP [cytosol] + Cadmium [cytosol] + H2O [cytosol] → ADP [cytosol] + Cadmium [extracellular space] + H+ [cytosol] + Phosphate [cytosol]
   Genes: NL_bin_6_GM000821

12. Citrulline reversible transport via proton symport
   L-Citrulline [extracellular space] + H+ [extracellular space] → L-Citrulline [cytosol] + H+ [cytosol]

13. COAt
   CoA [extracellular space] ⇌ CoA [cytosol]

14. Cobalt (Co+2) transport via diffusion (extracellular to cytoplasm)
   Co2+ [cytosol] ⇌ Co2+ [extracellular space]
   Genes: NL_bin_6_GM000358 or NL_bin_6_GM000507

15. Cys Gly transport in via symport
   Cys Gly [extracellular space] + H+ [extracellular space] → Cys Gly [cytosol] + H+ [cytosol]

16. Major Facilitator(MFS) TCDB:2.A.1.14.6
   Chloride [extracellular space] ⇌ Chloride [cytosol]

17. Diacetyl diffusion
   Diacetyl [cytosol] ⇌ Diacetyl [extracellular space]

18. Dipeptide transport via ABC system  ala asp
   Ala L asp L [extracellular space] + ATP [cytosol] + H2O [cytosol] → ADP [cytosol] + Ala L asp L [cytosol] + H+ [cytosol] + Phosphate [cytosol]

19. Dipeptide transport via ABC system  gly pro L
   ATP [cytosol] + Gly pro L C7H12N2O3 [extracellular space] + H2O [cytosol] → ADP [cytosol] + Gly pro L C7H12N2O3 [cytosol] + H+ [cytosol] + Phosphate [cytosol]

20. Iron (II) transport via ABC system
   ATP [cytosol] + Fe2+ [extracellular space] + H2O [cytosol] → ADP [cytosol] + Fe2+ [cytosol] + H+ [cytosol] + Phosphate [cytosol]
   Genes: NL_bin_6_GM001347 or NL_bin_6_GM001457

21. Iron (III) transport via ABC system, EC 3.6.3.30
   ATP [cytosol] + Iron (Fe3+) [extracellular space] + H2O [cytosol] → ADP [cytosol] + Iron (Fe3+) [cytosol] + H+ [cytosol] + Phosphate [cytosol]
   Genes: NL_bin_6_GM001347 or NL_bin_6_GM001554 or (NL_bin_6_GM001347 and NL_bin_6_GM001554)

22. FEexchange
   Iron (Fe3+) [extracellular space] ⇌ Iron (Fe3+) [cytosol]

23. D-fructose transport via PEP:Pyr PTS
   D-Fructose [extracellular space] + Phosphoenolpyruvate [cytosol] → D-Fructose 1-phosphate [cytosol] + Pyruvate [cytosol]
   Genes: NL_bin_6_GM000650

24. D-glucosamine transport via PEP:Pyr PTS
   D-Glucosamine [extracellular space] + Phosphoenolpyruvate [cytosol] → D-Glucosamine 6-phosphate [cytosol] + Pyruvate [cytosol]
   Genes: NL_bin_6_GM000650

25. D-glucose transport via ABC system, EC 3.6.3.17
   ATP [cytosol] + D-Glucose [extracellular space] + H2O [cytosol] → ADP [cytosol] + D-Glucose [cytosol] + H+ [cytosol] + Phosphate [cytosol]
   Genes: NL_bin_6_GM001042

26. D-glucose transport via PEP:Pyr PTS
   D-Glucose [extracellular space] + Phosphoenolpyruvate [cytosol] → D-Glucose 6-phosphate [cytosol] + Pyruvate [cytosol]
   Genes: NL_bin_6_GM000650

27. L-glutamine transport via ABC system, EC 3.6.3.21
   ATP [cytosol] + L-Glutamine [extracellular space] + H2O [cytosol] → ADP [cytosol] + L-Glutamine [cytosol] + H+ [cytosol] + Phosphate [cytosol]
   Genes: NL_bin_6_GM000463

28. Sn-Glycerol 3-phosphate transport via ABC system, EC 3.6.3.20
   ATP [cytosol] + Glycerol 3-phosphate [extracellular space] + H2O [cytosol] → ADP [cytosol] + Glycerol 3-phosphate [cytosol] + H+ [cytosol] + Phosphate [cytosol]
   Genes: NL_bin_6_GM001145

29. Gly-Leu ABC transporters
   ATP [cytosol] + Gly-Leu [extracellular space] + H2O [cytosol] → ADP [cytosol] + Gly-Leu [cytosol] + Phosphate [cytosol]

30. Gly-Phe ABC transporters
   ATP [cytosol] + Gly-Phe [extracellular space] + H2O [cytosol] → ADP [cytosol] + Gly-Phe [cytosol] + Phosphate [cytosol]

31. Gly-Try ABC transporters
   ATP [cytosol] + Gly-Tyr [extracellular space] + H2O [cytosol] → ADP [cytosol] + Gly-Tyr [cytosol] + Phosphate [cytosol]

32. H2s transport (diffusion)
   Hydrogen sulfide [cytosol] ⇌ Hydrogen sulfide [extracellular space]
   Genes: none (spontaneous)

33. Hydrogen transport
   Hydrogen [cytosol] ⇌ Hydrogen [extracellular space]

34. L-isoleucine transport via ABC system
   ATP [cytosol] + H2O [cytosol] + L-Isoleucine [extracellular space] → ADP [cytosol] + H+ [cytosol] + L-Isoleucine [cytosol] + Phosphate [cytosol]

35. Potassium transport via uniport (facilitated diffusion)
   Potassium [extracellular space] ⇌ Potassium [cytosol]
   Genes: NL_bin_6_GM001364

36. Lipoate transport via proton symport
   H+ [extracellular space] + Lipoate [extracellular space] → H+ [cytosol] + Lipoate [cytosol]
   Genes: NL_bin_6_GM001398

37. Tripeptide transport
   ATP [cytosol] + H2O [cytosol] + Lysine-glutamine-glycine tripeptide [extracellular space] → ADP [cytosol] + H+ [cytosol] + Lysine-glutamine-glycine tripeptide [cytosol] + Phosphate [cytosol]

38. Maltotriose transport via ABC system, EC 3.6.3
   ATP [cytosol] + H2O [cytosol] + Maltotriose [extracellular space] → ADP [cytosol] + H+ [cytosol] + Maltotriose [cytosol] + Phosphate [cytosol]
   Genes: NL_bin_6_GM000574

39. Maltose transport via ABC system, EC 3.6.3.19
   ATP [cytosol] + H2O [cytosol] + Maltose [extracellular space] → ADP [cytosol] + H+ [cytosol] + Maltose [cytosol] + Phosphate [cytosol]
   Genes: NL_bin_6_GM000574 or NL_bin_6_GM001042

40. D-mannose transport via PEP:Pyr PTS
   D-Mannose [extracellular space] + Phosphoenolpyruvate [cytosol] → D-Mannose 6-phosphate [cytosol] + Pyruvate [cytosol]
   Genes: NL_bin_6_GM000650

41. D-methionine transport via ABC system
   ATP [cytosol] + H2O [cytosol] + D-Methionine [extracellular space] → ADP [cytosol] + H+ [cytosol] + D-Methionine [cytosol] + Phosphate [cytosol]
   Genes: NL_bin_6_GM000463

42. L-methionine transport via ABC system
   ATP [cytosol] + H2O [cytosol] + L-Methionine [extracellular space] → ADP [cytosol] + H+ [cytosol] + L-Methionine [cytosol] + Phosphate [cytosol]
   Genes: NL_bin_6_GM000463

43. Magnesium transport in/out via permease (no H+)
   Magnesium [cytosol] ⇌ Magnesium [extracellular space]
   Genes: NL_bin_6_GM000358 or NL_bin_6_GM000507

44. Mannitol transport via PEP:Pyr PTS
   D-Mannitol [extracellular space] + Phosphoenolpyruvate [cytosol] → D-Mannitol 1-phosphate [cytosol] + Pyruvate [cytosol]
   Genes: NL_bin_6_GM000650

45. Manganese transport via ABC system, EC 3.6.3.35
   ATP [cytosol] + H2O [cytosol] + Manganese [extracellular space] → ADP [cytosol] + H+ [cytosol] + Manganese [cytosol] + Phosphate [cytosol]
   Genes: NL_bin_6_GM000232 or (NL_bin_6_GM000687 and NL_bin_6_GM000688)

46. NADH: quinone oxidoreductas, NQR-type
   4 H+ [cytosol] + Sodium [cytosol] + NADH [cytosol] + Ubiquinone-8 [cytosol] → 3 H+ [periplasm] + Sodium [periplasm] + NAD+ [cytosol] + Ubiquinol-8 [cytosol]
   Genes: NL_bin_6_GM001251 and NL_bin_6_GM001252 and NL_bin_6_GM001253 and NL_bin_6_GM001255

47. Potassium/sodium symport system (periplasm)
   Potassium [periplasm] + Sodium [periplasm] → Potassium [cytosol] + Sodium [cytosol]
   Genes: NL_bin_6_GM001364

48. Nickel transport via ABC system, EC 3.6.3.24
   ATP [cytosol] + H2O [cytosol] + Nickel [extracellular space] → ADP [cytosol] + H+ [cytosol] + Nickel [cytosol] + Phosphate [cytosol]
   Genes: NL_bin_6_GM000463

49. Inorganic diphosphatase (sodium translocation)
   H2O [cytosol] + Sodium [cytosol] + Diphosphate [cytosol] → H+ [cytosol] + Sodium [extracellular space] + 2 Phosphate [cytosol]
   Genes: NL_bin_6_GM001335

50. Propanoyl phosphate transport (transport mechanism unknown - evidence from biolog data)
   Propanoyl phosphate [extracellular space] ⇌ Propanoyl phosphate [cytosol]

51. Tripeptide Opp3 transport
   ATP [cytosol] + H2O [cytosol] + Proline-histidine-glutamine tripeptide [extracellular space] → ADP [cytosol] + H+ [cytosol] + Phosphate [cytosol] + Proline-histidine-glutamine tripeptide [cytosol]

52. Putrescine transport via ABC system, EC 3.6.3.31
   ATP [cytosol] + H2O [cytosol] + Putrescine [extracellular space] → ADP [cytosol] + H+ [cytosol] + Phosphate [cytosol] + Putrescine [cytosol]
   Genes: NL_bin_6_GM001021 or (NL_bin_6_GM000571 and NL_bin_6_GM000572 and NL_bin_6_GM000573 and NL_bin_6_GM001021)

53. Siderophore Mediated Iron Acquisition: Staphyloferrin B transport via ABC
   ATP [cytosol] + H2O [cytosol] + Iron bound extracellular staphyloferrin A [extracellular space] → ADP [cytosol] + Fe2+ [cytosol] + H+ [cytosol] + Phosphate [cytosol] + Staphyloferrin A [cytosol]
   Genes: NL_bin_6_GM001347

54. Siderophore Mediated Iron Acquisition: Staphyloferrin A export
   ATP [cytosol] + H2O [cytosol] + Staphyloferrin A [cytosol] → ADP [cytosol] + H+ [cytosol] + Phosphate [cytosol] + Staphyloferrin A [extracellular space]
   Genes: NL_bin_6_GM001347

55. Spermidine transport via ABC system, EC 3.6.3.31
   ATP [cytosol] + H2O [cytosol] + Spermidine [extracellular space] → ADP [cytosol] + H+ [cytosol] + Phosphate [cytosol] + Spermidine [cytosol]
   Genes: NL_bin_6_GM000571 and NL_bin_6_GM000572 and NL_bin_6_GM000573 and NL_bin_6_GM001021

56. L threonine reversible transport via proton symport
   H+ [extracellular space] + L-Threonine [extracellular space] → H+ [cytosol] + L-Threonine [cytosol]

57. L tryptophan reversible transport via proton symport
   H+ [extracellular space] + L-Tryptophan [extracellular space] → H+ [cytosol] + L-Tryptophan [cytosol]

58. L-valine transport via ABC system
   ATP [cytosol] + H2O [cytosol] + L-Valine [extracellular space] → ADP [cytosol] + H+ [cytosol] + Phosphate [cytosol] + L-Valine [cytosol]

59. Zinc transport via ABC system, EC 3.6.3.5
   ATP [cytosol] + H2O [cytosol] + Zinc [extracellular space] → ADP [cytosol] + H+ [cytosol] + Phosphate [cytosol] + Zinc [cytosol]
   Genes: NL_bin_6_GM000687 or NL_bin_6_GM000821 or (NL_bin_6_GM000687 and NL_bin_6_GM000688)

60. Facilitated diffusion
   Folate [extracellular space] → Folate [cytosol]

61. ADD_xyl
   Diphosphate [extracellular space] + H+ [extracellular space] → Diphosphate [cytosol] + H+ [cytosol]

62. PIexchange
   Phosphate [extracellular space] ⇌ Phosphate [cytosol]

63. Acetoin transport via ABC system
   R Acetoin [extracellular space] + ATP [cytosol] + H2O [cytosol] → R Acetoin [cytosol] + ADP [cytosol] + H+ [cytosol] + Phosphate [cytosol]
   Genes: NL_bin_6_GM000908 or NL_bin_6_GM001001

64. Acetoin efflux  via ABC system
   R Acetoin [cytosol] + ATP [cytosol] + H2O [cytosol] → R Acetoin [extracellular space] + ADP [cytosol] + H+ [cytosol] + Phosphate [cytosol]
   Genes: NL_bin_6_GM000908

65. Copper transport via ABC system, EC 3.6.3.4
   ATP [cytosol] + Copper [extracellular space] + H2O [cytosol] → ADP [cytosol] + Copper [cytosol] + H+ [cytosol] + Phosphate [cytosol]
   Genes: NL_bin_6_GM001385

66. Copper export via ATPase, EC 3.6.3.4
   ATP [cytosol] + Copper [cytosol] + H2O [cytosol] → ADP [cytosol] + Copper [extracellular space] + H+ [cytosol] + Phosphate [cytosol]
   Genes: NL_bin_6_GM001385